# D-Amino acid metabolism - Xanthomonas citri subsp. citri Aw12879
KEGG pathway xci00470
Organism: Xanthomonas citri subsp. citri Aw12879 (Prokaryotes > Bacteria > other Gammaproteobacteria > Xanthomonas)
Derived from the reference map by orthology, which does not show that the pathway is active here.
Class: Metabolism > Metabolism of other amino acids

Hydroxyproline degradation, trans-4-hydroxy-L-proline => 2-oxoglutarate (module M00948, complete in this genome):
(1) Hydroxyproline <=> cis-4-Hydroxy-D-proline (R03296, EC 5.1.1.8). Catalysed by 4-hydroxyproline epimerase: XCAW_02230.
(2) cis-4-Hydroxy-D-proline => 1-Pyrroline-4-hydroxy-2-carboxylate. cis-4-Hydroxy-D-proline + Acceptor <=> 1-Pyrroline-4-hydroxy-2-carboxylate + Reduced acceptor (R11428, EC 1.5.99.-). Catalysed by D-hydroxyproline dehydrogenase subunit beta: XCAW_02229; D-hydroxyproline dehydrogenase subunit alpha: hcaD (XCAW_02227); D-hydroxyproline dehydrogenase subunit gamma: XCAW_02228.
(3) 1-Pyrroline-4-hydroxy-2-carboxylate => 2,5-Dioxopentanoate. 1-Pyrroline-4-hydroxy-2-carboxylate + H2O <=> 2,5-Dioxopentanoate + Ammonia (R02280, EC 3.5.4.22). Catalysed by 1-pyrroline-4-hydroxy-2-carboxylate deaminase: dapA (XCAW_02226).
(4) 2,5-Dioxopentanoate => 2-Oxoglutarate. 2,5-Dioxopentanoate + NADP+ + H2O <=> 2-Oxoglutarate + NADPH + H+ (R00264, EC 1.2.1.26). Catalysed by 2,5-dioxopentanoate dehydrogenase: putA (XCAW_02225).

Further reactions:
* L-Arginine <=> D-Arginine (R00567, EC 5.1.1.10). Catalysed by amino-acid racemase: racX (XCAW_02603).
* L-Alanine <=> D-Alanine (R00401, EC 5.1.1.1). Catalysed by alanine racemase: alr (XCAW_04391).
* D-Alanine => D-Alanyl-D-alanine. ATP + 2 D-Alanine <=> ADP + Orthophosphate + D-Alanyl-D-alanine (R01150, EC 6.3.2.4). Catalysed by D-alanine-D-alanine ligase: ddlA (XCAW_03800).
* L-Glutamine <=> D-Glutamine (R00579, EC 5.1.1.10). Catalysed by amino-acid racemase: racX.
* N-Acetyl-D-glutamate <=> N-Acetyl-L-glutamate (R13097, EC 5.1.1.25). Catalysed by L-Ala-D/L-Glu epimerase / N-acetyl-D-glutamate racemase: tcbD (XCAW_04624).
* L-Serine <=> D-Serine (R00589, EC 5.1.1.10). Catalysed by amino-acid racemase: racX.
* L-Ornithine <=> D-Ornithine (R00672, EC 5.1.1.10). Catalysed by amino-acid racemase: racX.
* D-Phenylalanine => Phenylpyruvate. D-Phenylalanine + H2O + Quinone <=> Phenylpyruvate + Ammonia + Hydroquinone (R01374, EC 1.4.5.1). Catalysed by D-amino-acid dehydrogenase: dadA (XCAW_01422), dadA (XCAW_04392).
* L-Cysteine <=> D-Cysteine (R00903, EC 5.1.1.10). Catalysed by amino-acid racemase: racX.
* LL-2,6-Diaminoheptanedioate <=> meso-2,6-Diaminoheptanedioate (R02735, EC 5.1.1.7). Catalysed by diaminopimelate epimerase: dapF (XCAW_03947).
* meso-2,6-Diaminoheptanedioate => L-Lysine. meso-2,6-Diaminoheptanedioate <=> L-Lysine + CO2 (R00451, EC 4.1.1.20). Catalysed by bifunctional diaminopimelate decarboxylase / aspartate kinase: lysC (XCAW_03188).
* L-Lysine <=> D-Lysine (R00460, EC 5.1.1.10). Catalysed by amino-acid racemase: racX.

Modules complete in this genome:
* Hydroxyproline degradation, trans-4-hydroxy-L-proline => 2-oxoglutarate (M00948)
